Lactobacillus rhamnosus strain Lrh22 (Tjmoutinho/Lactobacillus): Tryptophan metabolism
Organism: Lacticaseibacillus rhamnosus
4 reactions and 3 genes.
The model file names no subsystems; reactions are grouped by the subsystem or pathway that their identifiers have in BiGG, VMH, KEGG or MetaCyc, so a group may be only a fragment of its pathway.

1. rxn03366 (rxn03366_c), EC 1.2.1.-
   H2O + NADP + 5-(2'-Formylethyl)-4,6-dihydroxypicolinate <=> NADPH + 2 H+ + 5-(2'-Carboxyethyl)-4,6-dihydroxypicolinate  (cytosol)
   Genes: 47715_._144_._peg_._178

2. rxn03365 (rxn03365_c), EC 1.2.1.-
   H2O + NAD + 5-(2'-Formylethyl)-4,6-dihydroxypicolinate <=> NADH + 2 H+ + 5-(2'-Carboxyethyl)-4,6-dihydroxypicolinate  (cytosol)
   Genes: 47715_._144_._peg_._178

3. 2-oxoadipate dehydrogenase complex (rxn01418_c), EC 1.2.4.2, 1.8.1.4, 2.3.1.61
   NAD + CoA + H+ + 2-Oxoadipate <=> NADH + CO2 + Glutaryl-CoA  (cytosol)
   Genes: 47715_._144_._peg_._988

4. Indole-3-acetamide amidohydrolase (rxn02222_c), EC 3.5.1.4
   H2O + Indole-3-acetamide => NH3 + Indoleacetate  (cytosol)
   Genes: 47715_._144_._peg_._305

Genes: 47715_._144_._peg_._178, 47715_._144_._peg_._988, 47715_._144_._peg_._305